Pyrimidine catabolism in Bacillus cereus HuB4 4
Subsystem of AGORA2 Bacillus cereus HuB4 4, a genome-scale metabolic model of Bacillus cereus HuB4 4, version 2.01. It holds 21 reactions and 30 genes.

1. ATP:2-deoxy-5-hydroxymethylcytidine-5-diphosphate phosphotransferase
   2-Deoxy-5-hydroxymethylcytidine-5-diphosphate + ATP <-> 2-Deoxy-5-hydroxymethylcytidine-5-triphosphate + ADP  (cytosol)
   Genes: WP_000415883.1

2. Cytosine Deaminase, EC 3.5.4.1
   cytosine + H2O + H+ -> Ammonium + uracil  (cytosol)
   Genes: IGM_RS24515
   Rhea 20608; KEGG R00974; MetaNetX MNXR96927

3. Pyrimidine-Nucleoside Phosphorylase (Uracil), EC 2.4.2.2, 2.4.2.3
   phosphate + Uridine <-> alpha-D-Ribose 1-phosphate + uracil  (cytosol)
   Genes: IGM_RS22500 or WP_001243069.1 or WP_001983022.1 or IGM_RS10390
   Rhea 24391; KEGG R01876; MetaNetX MNXR103377

4. pyrimidine nucleoside phosphorylase cytosine, EC 2.4.2.2
   cytosine + alpha-D-Ribose 1-phosphate <-> Cytidine + phosphate  (cytosol)
   Genes: WP_001983022.1 or WP_001243069.1 or IGM_RS22500 or IGM_RS10390
   MetaNetX MNXR4547

5. Cytidine Deaminase, EC 3.5.4.5
   Cytidine + H2O + H+ -> Ammonium + Uridine  (cytosol)
   Genes: (IGM_RS10395 or IGM_RS23540 or WP_001086285.1 or WP_000358533.1) or IGM_RS22975
   Rhea 16072; KEGG R01878; MetaNetX MNXR97039

6. dCTP aminohydrolase (dUMP-forming)
   dCTP + 2 H2O -> dUMP + Ammonium + Diphosphate  (cytosol)
   Genes: IGM_RS10395 or WP_000358533.1 or IGM_RS23540 or WP_001086285.1
   MetaNetX MNXR93919

7. 5-Nucleotidase (dUMP), EC 3.1.3.5, 3.1.3.89
   dUMP + H2O -> Deoxyuridine + phosphate  (cytosol)
   Genes: IGM_RS22575 or IGM_RS17410
   Rhea 29358; KEGG R02102; MetaNetX MNXR102028

8. NAD dependent dihydoorotic acid dehydrogenase
   (S)-dihydroorotate + NAD+ -> H+ + NADH + Orotate  (cytosol)
   Genes: 1053211.3.4361_11.peg or 1053211.3.4362_10.peg

9. Dihydropyrimidinase (5, 6-Dihydrouracil), EC 3.5.2.2
   5,6-dihydrouracil + H2O -> N-carbamoyl-beta-alaninate + H+  (cytosol)
   Genes: IGM_RS12760 or IGM_RS17705
   Rhea 16124; KEGG R02269; MetaNetX MNXR97432

10. DUTP Diphosphatase, EC 3.6.1.-, 3.6.1.23, 3.6.1.9
   dUTP + H2O -> dUMP + H+ + Diphosphate  (cytosol)
   Genes: IGM_RS03245 or WP_016078081.1 or WP_000796263.1 or IGM_RS07340 or WP_001110130.1 or WP_001279950.1 or WP_016098079.1 or IGM_RS15250 or IGM_RS00975
   Rhea 10251; KEGG R02100; MetaNetX MNXR97822

11. 5-Methylcytosine aminohydrolase, EC 3.5.4.1
   5-Methylcytosine + H2O + H+ -> Ammonium + Thymine  (cytosol)
   Genes: IGM_RS24515
   MetaNetX MNXR83288

12. 5, 6-Dihydrothymine:NAD+ Oxidoreductase, EC 1.3.1.1
   H+ + NADH + Thymine -> 5,6-dihydrothymine + NAD+  (cytosol)
   Genes: IGM_RS16485 or WP_001228125.1
   KEGG R01414; MetaNetX MNXR105323

13. Dihydropyrimidinase (Dihydrothymine), EC 3.5.2.2
   5,6-dihydrothymine + H2O -> 3-Ureidoisobutyrate + H+  (cytosol)
   Genes: IGM_RS12760 or IGM_RS17705
   MetaNetX MNXR97433

14. 5-Nucleotidase (UMP), EC 3.1.3.5
   H2O + UMP -> phosphate + Uridine  (cytosol)
   Genes: IGM_RS22575 or IGM_RS17410
   Rhea 29362; KEGG R00963; MetaNetX MNXR102032

15. 5-Nucleotidase (CMP), EC 3.1.3.5, 3.1.3.91
   CMP + H2O -> Cytidine + phosphate  (cytosol)
   Genes: IGM_RS17410 or IGM_RS22575
   Rhea 29370; KEGG R00511; MetaNetX MNXR102034

16. 5-Nucleotidase (dTMP), EC 3.1.3.35, 3.1.3.5, 3.1.3.89
   dTMP + H2O -> phosphate + Thymidine  (cytosol)
   Genes: IGM_RS22575 or IGM_RS17410
   Rhea 11083; KEGG R01569; MetaNetX MNXR102035

17. 5, 6-Dihydrouracil:NAD+ Oxidoreductase, EC 1.3.1.1
   5,6-dihydrouracil + NAD+ -> H+ + NADH + uracil  (cytosol)
   Genes: WP_001228125.1 or IGM_RS16485
   MetaNetX MNXR5810

18. dCMP deaminase irreversible
   dCMP + H2O + H+ -> dUMP + Ammonium  (cytosol)
   Genes: IGM_RS23670

19. Deoxycytidine Deaminase, EC 3.5.4.5
   Deoxycytidine + H2O + H+ -> Deoxyuridine + Ammonium  (cytosol)
   Genes: (WP_000358533.1 or IGM_RS23540 or WP_001086285.1 or IGM_RS10395) or IGM_RS22975
   Rhea 13436; KEGG R02485; MetaNetX MNXR97207

20. 5-Nucleotidase (dCMP), EC 3.1.3.5, 3.1.3.89
   dCMP + H2O -> Deoxycytidine + phosphate  (cytosol)
   Genes: IGM_RS17410 or IGM_RS22575
   Rhea 29366; KEGG R01664; MetaNetX MNXR102033

21. ATP:Deoxycitidine 5-Phosphotransferase, EC 2.7.1.74
   ATP + Deoxycytidine -> ADP + dCMP + H+  (cytosol)
   Genes: WP_001053585.1
   MetaNetX MNXR1459

Genes: WP_000415883.1, IGM_RS24515, IGM_RS10395, IGM_RS23540, WP_001086285.1, WP_000358533.1, IGM_RS22975, IGM_RS23670, 1053211.3.4361_11.peg, 1053211.3.4362_10.peg, IGM_RS12760, IGM_RS17705, IGM_RS03245, WP_016078081.1, WP_000796263.1, IGM_RS07340, WP_001110130.1, WP_001279950.1, WP_016098079.1, IGM_RS15250, IGM_RS00975, IGM_RS22575, IGM_RS17410, WP_001983022.1, WP_001243069.1, IGM_RS22500, IGM_RS10390, WP_001228125.1, IGM_RS16485, WP_001053585.1